One subsystem of AGORA2 Mycobacterium abscessus 6G 0125 R, a genome-scale metabolic model of Mycobacterium abscessus 6G 0125 R, version 2.01: 149 reactions and 94 genes (part 2 of 2).
Reactions are grouped by the subsystem they have in other AGORA2 strains.

87. 3-oxoacyl-[acyl-carrier-protein] reductase (n-C18:0), EC 1.1.1.100
   3-Oxooctadecanoyl-[acyl-carrier protein] + proton + Nicotinamide adenine dinucleotide phosphate - reduced <=> (R)-3-Hydroxyoctadecanoyl-[acyl-carrier protein] + Nicotinamide adenine dinucleotide phosphate  (cytoplasm)
   Genes: HJ83_RS00360 or HJ83_RS07475 or HJ83_RS16040 or HJ83_RS09575 or HJ83_RS12530 or HJ83_RS23285 or HJ83_RS22365 or HJ83_RS04525 or HJ83_RS22865 or HJ83_RS10480 or HJ83_RS06310 or HJ83_RS19375
   MetaNetX MNXR27735

88. enoyl-[acyl-carrier-protein] reductase (NADPH) (n-C16:0), EC 1.3.1.10
   proton + Nicotinamide adenine dinucleotide phosphate - reduced + trans-Hexadec-2-enoyl-[acyl-carrier protein] => Nicotinamide adenine dinucleotide phosphate + Palmitoyl-ACP (n-C16:0ACP)  (cytoplasm)
   Genes: HJ83_RS00955
   MetaNetX MNXR74373

89. enoyl-[acyl-carrier-protein] reductase (NADH) (n-C18:0), EC 1.3.1.9
   proton + Nicotinamide adenine dinucleotide - reduced + trans-octadec-2-enoyl-[acyl-carrier protein] => Nicotinamide adenine dinucleotide + Octadecanoyl-ACP (n-C18:0ACP)  (cytoplasm)
   Genes: HJ83_RS16045
   MetaNetX MNXR27738

90. enoyl-[acyl-carrier-protein] reductase (NADPH) (n-C18:0), EC 1.3.1.10
   proton + Nicotinamide adenine dinucleotide phosphate - reduced + trans-octadec-2-enoyl-[acyl-carrier protein] => Nicotinamide adenine dinucleotide phosphate + Octadecanoyl-ACP (n-C18:0ACP)  (cytoplasm)
   Genes: HJ83_RS00955
   MetaNetX MNXR27737

91. enoyl-[acyl-carrier-protein] reductase (NADH) (n-C4:0), EC 1.3.1.9
   But-2-enoyl-[acyl-carrier protein] + proton + Nicotinamide adenine dinucleotide - reduced => Butyryl-ACP (n-C4:0ACP) + Nicotinamide adenine dinucleotide  (cytoplasm)
   Genes: HJ83_RS16045

92. 3-oxoacyl-[acyl-carrier-protein] synthase (n-C6:0), EC 2.3.1.41
   Butyryl-ACP (n-C4:0ACP) + proton + Malonyl-[acyl-carrier protein] => 3-Oxohexanoyl-[acyl-carrier protein] + acyl carrier protein + Carbon dioxide  (cytoplasm)
   Genes: (HJ83_RS11795 or HJ83_RS23680 or HJ83_RS18725) and (HJ83_RS06665 or HJ83_RS20140 or HJ83_RS19395 or HJ83_RS19385)
   MetaNetX MNXR81385

93. 3-oxoacyl-[acyl-carrier-protein] reductase (n-C6:0), EC 1.1.1.100
   3-Oxohexanoyl-[acyl-carrier protein] + proton + Nicotinamide adenine dinucleotide phosphate - reduced <=> (R)-3-Hydroxyhexanoyl-[acyl-carrier protein] + Nicotinamide adenine dinucleotide phosphate  (cytoplasm)
   Genes: HJ83_RS09575 or HJ83_RS12530 or HJ83_RS23285 or HJ83_RS00360 or HJ83_RS07475 or HJ83_RS16040 or HJ83_RS10480 or HJ83_RS06310 or HJ83_RS19375 or HJ83_RS04525 or HJ83_RS22865 or HJ83_RS22365
   MetaNetX MNXR68190

94. enoyl-[acyl-carrier-protein] reductase (NADPH) (n-C4:0), EC 1.3.1.10
   But-2-enoyl-[acyl-carrier protein] + proton + Nicotinamide adenine dinucleotide phosphate - reduced => Butyryl-ACP (n-C4:0ACP) + Nicotinamide adenine dinucleotide phosphate  (cytoplasm)
   Genes: HJ83_RS00955
   MetaNetX MNXR1844

95. 4mtpent2eACP[c][e]:nad[c]P+ oxidoreductase (A-specific), EC 1.3.1.10
   4-methyl-trans-pent-2-enoyl-ACP + proton + Nicotinamide adenine dinucleotide phosphate - reduced => 4-methyl-pentanoyl-ACP + Nicotinamide adenine dinucleotide phosphate  (cytoplasm)
   Genes: HJ83_RS00955
   MetaNetX MNXR27686

96. 4-methyl-pentanoyl-ACPmalonyl-[acyl-carrier-protein] C-acyltransferase (decarboxylating), EC 2.3.1.41
   4-methyl-pentanoyl-ACP + proton + Malonyl-[acyl-carrier protein] => 6-methyl-3-oxo-heptanoyl-ACP + acyl carrier protein + Carbon dioxide  (cytoplasm)
   Genes: (HJ83_RS18725 or HJ83_RS23680 or HJ83_RS11795) and (HJ83_RS06665 or HJ83_RS19385 or HJ83_RS19395 or HJ83_RS20140)
   MetaNetX MNXR47569

97. 6-methyl-3-oxo-heptanoyl-ACPNADP+ oxidoreductase, EC 1.1.1.100
   6-methyl-3-oxo-heptanoyl-ACP + proton + Nicotinamide adenine dinucleotide phosphate - reduced <=> 6-methyl-3-hydroxy-heptanoyl-ACP + Nicotinamide adenine dinucleotide phosphate  (cytoplasm)
   Genes: HJ83_RS22865 or HJ83_RS04525 or HJ83_RS22365 or HJ83_RS19375 or HJ83_RS06310 or HJ83_RS10480 or HJ83_RS07475 or HJ83_RS16040 or HJ83_RS00360 or HJ83_RS09575 or HJ83_RS23285 or HJ83_RS12530
   MetaNetX MNXR27688

98. 4-methyl-trans-pent-2-enoyl-ACPNAD+ oxidoreductase (A-specific), EC 1.3.1.9
   4-methyl-trans-pent-2-enoyl-ACP + proton + Nicotinamide adenine dinucleotide - reduced => 4-methyl-pentanoyl-ACP + Nicotinamide adenine dinucleotide  (cytoplasm)
   Genes: HJ83_RS16045
   MetaNetX MNXR27719

99. enoyl-[acyl-carrier-protein] reductase (NADH) (n-C6:0), EC 1.3.1.9
   proton + Nicotinamide adenine dinucleotide - reduced + trans-Hex-2-enoyl-[acyl-carrier protein] => Hexanoyl-ACP (n-C6:0ACP) + Nicotinamide adenine dinucleotide  (cytoplasm)
   Genes: HJ83_RS16045
   MetaNetX MNXR68780

100. 3-oxoacyl-[acyl-carrier-protein] synthase (n-C8:0), EC 2.3.1.41
   proton + Hexanoyl-ACP (n-C6:0ACP) + Malonyl-[acyl-carrier protein] => 3-Oxooctanoyl-[acyl-carrier protein] + acyl carrier protein + Carbon dioxide  (cytoplasm)
   Genes: (HJ83_RS20140 or HJ83_RS19395 or HJ83_RS19385 or HJ83_RS06665) and (HJ83_RS23680 or HJ83_RS18725 or HJ83_RS11795)
   MetaNetX MNXR81386

101. 3-oxoacyl-[acyl-carrier-protein] reductase (n-C8:0), EC 1.1.1.100
   3-Oxooctanoyl-[acyl-carrier protein] + proton + Nicotinamide adenine dinucleotide phosphate - reduced <=> (R)-3-Hydroxyoctanoyl-[acyl-carrier protein] + Nicotinamide adenine dinucleotide phosphate  (cytoplasm)
   Genes: HJ83_RS10480 or HJ83_RS19375 or HJ83_RS06310 or HJ83_RS04525 or HJ83_RS22365 or HJ83_RS22865 or HJ83_RS09575 or HJ83_RS12530 or HJ83_RS23285 or HJ83_RS00360 or HJ83_RS16040 or HJ83_RS07475
   MetaNetX MNXR68191

102. enoyl-[acyl-carrier-protein] reductase (NADPH) (n-C6:0), EC 1.3.1.10
   proton + Nicotinamide adenine dinucleotide phosphate - reduced + trans-Hex-2-enoyl-[acyl-carrier protein] => Hexanoyl-ACP (n-C6:0ACP) + Nicotinamide adenine dinucleotide phosphate  (cytoplasm)
   Genes: HJ83_RS00955
   MetaNetX MNXR68781

103. 6mthept2eACP[c][e]:nad[c]P+ oxidoreductase (A-specific), EC 1.3.1.10
   6-methyl-trans-hept-2-enoyl-ACP + proton + Nicotinamide adenine dinucleotide phosphate - reduced => 6-methyl-heptanoyl-ACP + Nicotinamide adenine dinucleotide phosphate  (cytoplasm)
   Genes: HJ83_RS00955
   MetaNetX MNXR27690

104. 6-methyl-heptanoyl-ACPmalonyl-[acyl-carrier-protein] C-acyltransferase (decarboxylating), EC 2.3.1.41
   6-methyl-heptanoyl-ACP + proton + Malonyl-[acyl-carrier protein] => 8-methyl-3-oxo-nonanoyl-ACP + acyl carrier protein + Carbon dioxide  (cytoplasm)
   Genes: (HJ83_RS23680 or HJ83_RS18725 or HJ83_RS11795) and (HJ83_RS06665 or HJ83_RS19385 or HJ83_RS19395 or HJ83_RS20140)
   MetaNetX MNXR47570

105. 8-methyl-3-oxo-nonanoyl-ACPNADP+ oxidoreductase, EC 1.1.1.100
   8-methyl-3-oxo-nonanoyl-ACP + proton + Nicotinamide adenine dinucleotide phosphate - reduced <=> 8-methyl-3-hydroxy-nonanoyl-ACP + Nicotinamide adenine dinucleotide phosphate  (cytoplasm)
   Genes: HJ83_RS16040 or HJ83_RS07475 or HJ83_RS00360 or HJ83_RS09575 or HJ83_RS23285 or HJ83_RS12530 or HJ83_RS22865 or HJ83_RS04525 or HJ83_RS22365 or HJ83_RS06310 or HJ83_RS19375 or HJ83_RS10480
   MetaNetX MNXR27692

106. 6-methyl-trans-hept-2-enoyl-ACPNAD+ oxidoreductase (A-specific), EC 1.3.1.9
   6-methyl-trans-hept-2-enoyl-ACP + proton + Nicotinamide adenine dinucleotide - reduced => 6-methyl-heptanoyl-ACP + Nicotinamide adenine dinucleotide  (cytoplasm)
   Genes: HJ83_RS16045
   MetaNetX MNXR27720

107. enoyl-[acyl-carrier-protein] reductase (NADH) (n-C8:0), EC 1.3.1.9
   proton + Nicotinamide adenine dinucleotide - reduced + trans-Oct-2-enoyl-[acyl-carrier protein] => Nicotinamide adenine dinucleotide + Octanoyl-ACP (n-C8:0ACP)  (cytoplasm)
   Genes: HJ83_RS16045
   MetaNetX MNXR68782

108. 3-oxoacyl-[acyl-carrier-protein] synthase (n-C10:0), EC 2.3.1.41
   proton + Malonyl-[acyl-carrier protein] + Octanoyl-ACP (n-C8:0ACP) => 3-Oxodecanoyl-[acyl-carrier protein] + acyl carrier protein + Carbon dioxide  (cytoplasm)
   Genes: (HJ83_RS19385 or HJ83_RS19395 or HJ83_RS20140 or HJ83_RS06665) and (HJ83_RS11795 or HJ83_RS23680 or HJ83_RS18725)
   MetaNetX MNXR81380

109. 3-oxoacyl-[acyl-carrier-protein] reductase (n-C10:0), EC 1.1.1.100
   3-Oxodecanoyl-[acyl-carrier protein] + proton + Nicotinamide adenine dinucleotide phosphate - reduced <=> (R)-3-Hydroxydecanoyl-[acyl-carrier protein] + Nicotinamide adenine dinucleotide phosphate  (cytoplasm)
   Genes: HJ83_RS16040 or HJ83_RS07475 or HJ83_RS00360 or HJ83_RS09575 or HJ83_RS12530 or HJ83_RS23285 or HJ83_RS22865 or HJ83_RS04525 or HJ83_RS22365 or HJ83_RS06310 or HJ83_RS19375 or HJ83_RS10480
   MetaNetX MNXR68183

110. enoyl-[acyl-carrier-protein] reductase (NADPH) (n-C8:0), EC 1.3.1.10
   proton + Nicotinamide adenine dinucleotide phosphate - reduced + trans-Oct-2-enoyl-[acyl-carrier protein] => Nicotinamide adenine dinucleotide phosphate + Octanoyl-ACP (n-C8:0ACP)  (cytoplasm)
   Genes: HJ83_RS00955
   MetaNetX MNXR68783

111. 8mtnon2eACP[c][e]:nad[c]P+ oxidoreductase (A-specific), EC 1.3.1.10
   8-methyl-trans-non-2-enoyl-ACP + proton + Nicotinamide adenine dinucleotide phosphate - reduced => 8-methyl-nonanoyl-ACP + Nicotinamide adenine dinucleotide phosphate  (cytoplasm)
   Genes: HJ83_RS00955
   MetaNetX MNXR27694

112. 8-methyl-nonanoyl-ACPmalonyl-[acyl-carrier-protein] C-acyltransferase (decarboxylating), EC 2.3.1.41
   8-methyl-nonanoyl-ACP + proton + Malonyl-[acyl-carrier protein] => 10-methyl-3-oxo-undecanoyl-ACP + acyl carrier protein + Carbon dioxide  (cytoplasm)
   Genes: (HJ83_RS18725 or HJ83_RS23680 or HJ83_RS11795) and (HJ83_RS06665 or HJ83_RS19385 or HJ83_RS19395 or HJ83_RS20140)
   MetaNetX MNXR47571

113. 10-methyl-3-oxo-undecanoyl-ACPNADP+ oxidoreductase, EC 1.1.1.100
   10-methyl-3-oxo-undecanoyl-ACP + proton + Nicotinamide adenine dinucleotide phosphate - reduced <=> 10-methyl-3-hydroxy-undecanoyl-ACP + Nicotinamide adenine dinucleotide phosphate  (cytoplasm)
   Genes: HJ83_RS07475 or HJ83_RS16040 or HJ83_RS00360 or HJ83_RS09575 or HJ83_RS23285 or HJ83_RS12530 or HJ83_RS22365 or HJ83_RS04525 or HJ83_RS22865 or HJ83_RS06310 or HJ83_RS19375 or HJ83_RS10480
   MetaNetX MNXR27696

114. 8-methyl-trans-non-2-enoyl-ACPNAD+ oxidoreductase (A-specific), EC 1.3.1.9
   8-methyl-trans-non-2-enoyl-ACP + proton + Nicotinamide adenine dinucleotide - reduced => 8-methyl-nonanoyl-ACP + Nicotinamide adenine dinucleotide  (cytoplasm)
   Genes: HJ83_RS16045
   MetaNetX MNXR27721

115. 3-hydroxyacyl-CoA dehydratase (3-hydroxyisobutyryl-CoA), EC 4.2.1.17
   2-Methylprop-2-enoyl-CoA + Water => (S)-3-Hydroxyisobutyryl-CoA  (cytoplasm)
   Genes: HJ83_RS23455 or HJ83_RS10415 or HJ83_RS00920 or HJ83_RS08880 or HJ83_RS00325 or HJ83_RS06760 or HJ83_RS12755 or HJ83_RS00600 or HJ83_RS21920 or HJ83_RS06850 or HJ83_RS00590 or HJ83_RS12915 or HJ83_RS19250 or HJ83_RS15970 or HJ83_RS03500 or HJ83_RS10405 or HJ83_RS07535 or HJ83_RS14040 or HJ83_RS00930 or HJ83_RS17260 or HJ83_RS13275 or HJ83_RS00220
   MetaNetX MNXR32870

116. 2-Methylprop-2-enoyl-CoA (2-Methylbut-2-enoyl-CoA), EC 4.2.1.17
   2-methylcrotonoyl-CoA(4-) + Water <=> (2S,3S)-3-hydroxy-2-methylbutanoyl-CoA(4-)  (cytoplasm)
   Genes: HJ83_RS08880 or HJ83_RS10415 or HJ83_RS00920 or HJ83_RS06760 or HJ83_RS00325 or HJ83_RS12755 or HJ83_RS21920 or HJ83_RS00600 or HJ83_RS06850 or HJ83_RS00590 or HJ83_RS03500 or HJ83_RS12915 or HJ83_RS19250 or HJ83_RS15970 or HJ83_RS07535 or HJ83_RS14040 or HJ83_RS10405 or HJ83_RS13275 or HJ83_RS00930 or HJ83_RS17260 or HJ83_RS00220 or HJ83_RS00850
   MetaNetX MNXR1873

117. 3-hydroxyacyl-CoA dehydrogenase (2-Methylacetoacetyl-CoA), EC 1.1.1.35
   (2S,3S)-3-hydroxy-2-methylbutanoyl-CoA(4-) + Nicotinamide adenine dinucleotide <=> 2-methylacetoacetyl-CoA(4-) + proton + Nicotinamide adenine dinucleotide - reduced  (cytoplasm)
   Genes: HJ83_RS00850 and (HJ83_RS01280 or HJ83_RS09230 or HJ83_RS01270 or HJ83_RS00850)
   MetaNetX MNXR2909

118. Fatty-Acid- Coenzyme A Ligase (Tetradecanoate), EC 6.2.1.3
   ATP + Coenzyme A + tetradecanoate (n-C14:0) => AMP + Diphosphate + Tetradecanoyl-CoA (n-C14:0CoA)  (cytoplasm)
   Genes: HJ83_RS06155 or HJ83_RS22735 or HJ83_RS07950 or HJ83_RS11535 or HJ83_RS20935 or HJ83_RS08885 or HJ83_RS17990 or HJ83_RS01745 or HJ83_RS23685 or HJ83_RS22685 or HJ83_RS19230 or HJ83_RS07785 or HJ83_RS06575 or HJ83_RS20200 or HJ83_RS19640 or HJ83_RS16910 or HJ83_RS21940 or HJ83_RS12220 or HJ83_RS07420 or HJ83_RS23520 or HJ83_RS16765 or HJ83_RS08900 or HJ83_RS12485 or HJ83_RS06265 or HJ83_RS02060 or HJ83_RS16615 or HJ83_RS11770 or HJ83_RS19160 or HJ83_RS07850 or HJ83_RS19225 or HJ83_RS14830 or HJ83_RS22680 or HJ83_RS19940 or HJ83_RS00445 or HJ83_RS26005 or HJ83_RS11710 or HJ83_RS06855 or HJ83_RS14835 or HJ83_RS12830 or HJ83_RS06905 or HJ83_RS09210

119. C160 Fatty Acid Activation, EC 6.2.1.3
   ATP + Coenzyme A + Hexadecanoate (n-C16:0) => AMP + Palmitoyl-CoA (n-C16:0CoA) + Diphosphate  (cytoplasm)
   Genes: HJ83_RS23520 or HJ83_RS16765 or HJ83_RS07420 or HJ83_RS12220 or HJ83_RS12485 or HJ83_RS08900 or HJ83_RS07785 or HJ83_RS19640 or HJ83_RS16910 or HJ83_RS21940 or HJ83_RS20200 or HJ83_RS06575 or HJ83_RS01745 or HJ83_RS23685 or HJ83_RS17990 or HJ83_RS19230 or HJ83_RS22685 or HJ83_RS22735 or HJ83_RS11535 or HJ83_RS07950 or HJ83_RS06155 or HJ83_RS08885 or HJ83_RS20935 or HJ83_RS11710 or HJ83_RS26005 or HJ83_RS00445 or HJ83_RS09210 or HJ83_RS12830 or HJ83_RS06905 or HJ83_RS06855 or HJ83_RS14835 or HJ83_RS14830 or HJ83_RS22680 or HJ83_RS19940 or HJ83_RS07850 or HJ83_RS19225 or HJ83_RS02060 or HJ83_RS06265 or HJ83_RS11770 or HJ83_RS19160 or HJ83_RS16615

120. Fatty-Acid- Coenzyme A Ligase (Hexadecenoate)
   ATP + Coenzyme A + Hexadecenoate (n-C16:1) <=> AMP + Hexadecenoyl-CoA (n-C16:1CoA) + Diphosphate  (cytoplasm)
   Genes: HJ83_RS19230 or HJ83_RS22685 or HJ83_RS23685 or HJ83_RS01745 or HJ83_RS17990 or HJ83_RS08885 or HJ83_RS20935 or HJ83_RS11535 or HJ83_RS22735 or HJ83_RS07950 or HJ83_RS06155 or HJ83_RS12485 or HJ83_RS08900 or HJ83_RS16765 or HJ83_RS23520 or HJ83_RS07420 or HJ83_RS12220 or HJ83_RS21940 or HJ83_RS19640 or HJ83_RS16910 or HJ83_RS20200 or HJ83_RS06575 or HJ83_RS07785 or HJ83_RS19225 or HJ83_RS07850 or HJ83_RS11770 or HJ83_RS19160 or HJ83_RS16615 or HJ83_RS02060 or HJ83_RS06265 or HJ83_RS09210 or HJ83_RS12830 or HJ83_RS06905 or HJ83_RS06855 or HJ83_RS14835 or HJ83_RS11710 or HJ83_RS26005 or HJ83_RS00445 or HJ83_RS19940 or HJ83_RS22680 or HJ83_RS14830
   MetaNetX MNXR99156

121. C180 Fatty Acid Activation, EC 6.2.1.3
   ATP + Coenzyme A + octadecanoate (n-C18:0) => AMP + Diphosphate + Stearoyl-CoA (n-C18:0CoA)  (cytoplasm)
   Genes: HJ83_RS06265 or HJ83_RS02060 or HJ83_RS16615 or HJ83_RS19160 or HJ83_RS11770 or HJ83_RS07850 or HJ83_RS19225 or HJ83_RS14830 or HJ83_RS19940 or HJ83_RS22680 or HJ83_RS00445 or HJ83_RS11710 or HJ83_RS26005 or HJ83_RS14835 or HJ83_RS06855 or HJ83_RS12830 or HJ83_RS06905 or HJ83_RS09210 or HJ83_RS06155 or HJ83_RS11535 or HJ83_RS22735 or HJ83_RS07950 or HJ83_RS20935 or HJ83_RS08885 or HJ83_RS17990 or HJ83_RS01745 or HJ83_RS23685 or HJ83_RS22685 or HJ83_RS19230 or HJ83_RS07785 or HJ83_RS06575 or HJ83_RS20200 or HJ83_RS16910 or HJ83_RS19640 or HJ83_RS21940 or HJ83_RS12220 or HJ83_RS07420 or HJ83_RS16765 or HJ83_RS23520 or HJ83_RS08900 or HJ83_RS12485

122. C181 Fatty Acid Activation, EC 6.2.1.3
   ATP + Coenzyme A + octadecenoate (n-C18:1) => AMP + Octadecenoyl-CoA (n-C18:1CoA) + Diphosphate  (cytoplasm)
   Genes: HJ83_RS06575 or HJ83_RS21940 or HJ83_RS16910 or HJ83_RS19640 or HJ83_RS20200 or HJ83_RS07785 or HJ83_RS12485 or HJ83_RS08900 or HJ83_RS12220 or HJ83_RS23520 or HJ83_RS16765 or HJ83_RS07420 or HJ83_RS08885 or HJ83_RS20935 or HJ83_RS06155 or HJ83_RS11535 or HJ83_RS22735 or HJ83_RS07950 or HJ83_RS22685 or HJ83_RS19230 or HJ83_RS17990 or HJ83_RS01745 or HJ83_RS23685 or HJ83_RS19940 or HJ83_RS22680 or HJ83_RS14830 or HJ83_RS14835 or HJ83_RS06855 or HJ83_RS09210 or HJ83_RS12830 or HJ83_RS06905 or HJ83_RS26005 or HJ83_RS11710 or HJ83_RS00445 or HJ83_RS16615 or HJ83_RS11770 or HJ83_RS19160 or HJ83_RS02060 or HJ83_RS06265 or HJ83_RS19225 or HJ83_RS07850

123. fatty-acid--CoA ligase (ANTEISO15), EC 6.2.1.3
   ATP + Coenzyme A + Fatty acid (Anteiso-C15:0) <=> fa4coa,Anteiso-C15:0 CoA Anteisopentadecanoyl-CoA + AMP + Diphosphate  (cytoplasm)
   Genes: HJ83_RS01745 or HJ83_RS23685 or HJ83_RS17990 or HJ83_RS19230 or HJ83_RS22685 or HJ83_RS22735 or HJ83_RS11535 or HJ83_RS07950 or HJ83_RS06155 or HJ83_RS08885 or HJ83_RS20935 or HJ83_RS23520 or HJ83_RS16765 or HJ83_RS07420 or HJ83_RS12220 or HJ83_RS12485 or HJ83_RS08900 or HJ83_RS07785 or HJ83_RS16910 or HJ83_RS21940 or HJ83_RS19640 or HJ83_RS20200 or HJ83_RS06575 or HJ83_RS07850 or HJ83_RS19225 or HJ83_RS02060 or HJ83_RS06265 or HJ83_RS19160 or HJ83_RS11770 or HJ83_RS16615 or HJ83_RS11710 or HJ83_RS26005 or HJ83_RS00445 or HJ83_RS09210 or HJ83_RS12830 or HJ83_RS06905 or HJ83_RS14835 or HJ83_RS06855 or HJ83_RS14830 or HJ83_RS19940 or HJ83_RS22680
   MetaNetX MNXR27602

124. fatty-acid--CoA ligase (ANTEISO17), EC 6.2.1.3
   ATP + Coenzyme A + Fatty acid (Anteiso-C17:0) <=> fa12coa,Anteiso-C17:0 CoA Anteisoheptadecanoyl-CoA + AMP + Diphosphate  (cytoplasm)
   Genes: HJ83_RS02060 or HJ83_RS06265 or HJ83_RS16615 or HJ83_RS11770 or HJ83_RS19160 or HJ83_RS07850 or HJ83_RS19225 or HJ83_RS14830 or HJ83_RS22680 or HJ83_RS19940 or HJ83_RS11710 or HJ83_RS26005 or HJ83_RS00445 or HJ83_RS06855 or HJ83_RS14835 or HJ83_RS09210 or HJ83_RS12830 or HJ83_RS06905 or HJ83_RS06155 or HJ83_RS07950 or HJ83_RS22735 or HJ83_RS11535 or HJ83_RS08885 or HJ83_RS20935 or HJ83_RS17990 or HJ83_RS23685 or HJ83_RS01745 or HJ83_RS22685 or HJ83_RS19230 or HJ83_RS07785 or HJ83_RS06575 or HJ83_RS16910 or HJ83_RS21940 or HJ83_RS19640 or HJ83_RS20200 or HJ83_RS12220 or HJ83_RS16765 or HJ83_RS23520 or HJ83_RS07420 or HJ83_RS12485 or HJ83_RS08900
   MetaNetX MNXR27605

125. fatty-acid--CoA ligase (ISO14), EC 6.2.1.3
   ATP + Coenzyme A + Fatty acid (Iso-C14:0) <=> AMP + fa1coa,Iso-C14:0 CoA Isotetradecanoyl-CoA + Diphosphate  (cytoplasm)
   Genes: HJ83_RS07785 or HJ83_RS06575 or HJ83_RS21940 or HJ83_RS16910 or HJ83_RS19640 or HJ83_RS20200 or HJ83_RS12220 or HJ83_RS16765 or HJ83_RS23520 or HJ83_RS07420 or HJ83_RS12485 or HJ83_RS08900 or HJ83_RS06155 or HJ83_RS11535 or HJ83_RS22735 or HJ83_RS07950 or HJ83_RS08885 or HJ83_RS20935 or HJ83_RS17990 or HJ83_RS23685 or HJ83_RS01745 or HJ83_RS22685 or HJ83_RS19230 or HJ83_RS14830 or HJ83_RS22680 or HJ83_RS19940 or HJ83_RS26005 or HJ83_RS11710 or HJ83_RS00445 or HJ83_RS14835 or HJ83_RS06855 or HJ83_RS09210 or HJ83_RS12830 or HJ83_RS06905 or HJ83_RS02060 or HJ83_RS06265 or HJ83_RS16615 or HJ83_RS19160 or HJ83_RS11770 or HJ83_RS07850 or HJ83_RS19225
   MetaNetX MNXR27601

126. fatty-acid--CoA ligase (ISO15), EC 6.2.1.3
   ATP + Coenzyme A + Fatty acid (Iso-C15:0) <=> AMP + fa3coa,Iso-C15:0 CoA Isopentadecanoyl-CoA + Diphosphate  (cytoplasm)
   Genes: HJ83_RS06575 or HJ83_RS19640 or HJ83_RS16910 or HJ83_RS21940 or HJ83_RS20200 or HJ83_RS07785 or HJ83_RS12485 or HJ83_RS08900 or HJ83_RS12220 or HJ83_RS16765 or HJ83_RS23520 or HJ83_RS07420 or HJ83_RS08885 or HJ83_RS20935 or HJ83_RS06155 or HJ83_RS07950 or HJ83_RS11535 or HJ83_RS22735 or HJ83_RS22685 or HJ83_RS19230 or HJ83_RS17990 or HJ83_RS23685 or HJ83_RS01745 or HJ83_RS19940 or HJ83_RS22680 or HJ83_RS14830 or HJ83_RS06855 or HJ83_RS14835 or HJ83_RS09210 or HJ83_RS12830 or HJ83_RS06905 or HJ83_RS11710 or HJ83_RS26005 or HJ83_RS00445 or HJ83_RS16615 or HJ83_RS11770 or HJ83_RS19160 or HJ83_RS02060 or HJ83_RS06265 or HJ83_RS19225 or HJ83_RS07850
   MetaNetX MNXR27603

127. fatty-acid--CoA ligase (ISO16), EC 6.2.1.3
   ATP + Coenzyme A + Fatty acid (iso-C16:0) <=> AMP + fa6coa,Iso-C16:0 CoA Isohexadecanoyl-CoA + Diphosphate  (cytoplasm)
   Genes: HJ83_RS14830 or HJ83_RS19940 or HJ83_RS22680 or HJ83_RS26005 or HJ83_RS11710 or HJ83_RS00445 or HJ83_RS06855 or HJ83_RS14835 or HJ83_RS09210 or HJ83_RS12830 or HJ83_RS06905 or HJ83_RS02060 or HJ83_RS06265 or HJ83_RS16615 or HJ83_RS19160 or HJ83_RS11770 or HJ83_RS07850 or HJ83_RS19225 or HJ83_RS07785 or HJ83_RS06575 or HJ83_RS19640 or HJ83_RS16910 or HJ83_RS21940 or HJ83_RS20200 or HJ83_RS12220 or HJ83_RS16765 or HJ83_RS23520 or HJ83_RS07420 or HJ83_RS12485 or HJ83_RS08900 or HJ83_RS06155 or HJ83_RS22735 or HJ83_RS11535 or HJ83_RS07950 or HJ83_RS08885 or HJ83_RS20935 or HJ83_RS17990 or HJ83_RS01745 or HJ83_RS23685 or HJ83_RS22685 or HJ83_RS19230
   MetaNetX MNXR27604

128. fatty-acid--CoA ligase (ISO17), EC 6.2.1.3
   ATP + Coenzyme A + Fatty acid (Iso-C17:0) <=> AMP + fa11coa, Iso-C17:0 CoA Isoheptadecanoyl-CoA + Diphosphate  (cytoplasm)
   Genes: HJ83_RS06855 or HJ83_RS14835 or HJ83_RS09210 or HJ83_RS06905 or HJ83_RS12830 or HJ83_RS11710 or HJ83_RS26005 or HJ83_RS00445 or HJ83_RS19940 or HJ83_RS22680 or HJ83_RS14830 or HJ83_RS19225 or HJ83_RS07850 or HJ83_RS16615 or HJ83_RS19160 or HJ83_RS11770 or HJ83_RS02060 or HJ83_RS06265 or HJ83_RS12485 or HJ83_RS08900 or HJ83_RS12220 or HJ83_RS16765 or HJ83_RS23520 or HJ83_RS07420 or HJ83_RS06575 or HJ83_RS19640 or HJ83_RS16910 or HJ83_RS21940 or HJ83_RS20200 or HJ83_RS07785 or HJ83_RS22685 or HJ83_RS19230 or HJ83_RS17990 or HJ83_RS23685 or HJ83_RS01745 or HJ83_RS08885 or HJ83_RS20935 or HJ83_RS06155 or HJ83_RS11535 or HJ83_RS22735 or HJ83_RS07950
   MetaNetX MNXR27606

129. 3-hydroxyacyl-CoA dehydrogenase (acetoacetyl-CoA), EC 1.1.1.35
   Acetoacetyl-CoA + proton + Nicotinamide adenine dinucleotide - reduced <=> (S)-3-hydroxybutanoyl-CoA(4-) + Nicotinamide adenine dinucleotide  (cytoplasm)
   Genes: (HJ83_RS09230 or HJ83_RS01280 or HJ83_RS00850 or HJ83_RS01270) and HJ83_RS00850
   MetaNetX MNXR2899

130. 3-hydroxyacyl-CoA dehydratase (3-hydroxybutanoyl-CoA), EC 4.2.1.17
   (S)-3-hydroxybutanoyl-CoA(4-) <=> crotonoyl-CoA(4-) + Water  (cytoplasm)
   Genes: HJ83_RS13275 or HJ83_RS00930 or HJ83_RS17260 or HJ83_RS00220 or HJ83_RS03500 or HJ83_RS19250 or HJ83_RS12915 or HJ83_RS15970 or HJ83_RS07535 or HJ83_RS14040 or HJ83_RS10405 or HJ83_RS21920 or HJ83_RS00600 or HJ83_RS06850 or HJ83_RS00590 or HJ83_RS08880 or HJ83_RS10415 or HJ83_RS00920 or HJ83_RS00325 or HJ83_RS12755 or HJ83_RS06760
   MetaNetX MNXR1863

131. 3-hydroxyacyl-CoA dehydrogenase (3-oxohexanoyl-CoA), EC 1.1.1.35
   3-Oxohexanoyl-CoA + proton + Nicotinamide adenine dinucleotide - reduced <=> (S)-3-Hydroxyhexanoyl-CoA + Nicotinamide adenine dinucleotide  (cytoplasm)
   Genes: HJ83_RS00850 and (HJ83_RS01270 or HJ83_RS00850 or HJ83_RS01280 or HJ83_RS09230)
   MetaNetX MNXR2901

132. 3-hydroxyacyl-CoA dehydrogenase (3-oxooctanoyl-CoA), EC 1.1.1.35
   3-Oxooctanoyl-CoA + proton + Nicotinamide adenine dinucleotide - reduced <=> (S)-3-Hydroxyoctanoyl-CoA + Nicotinamide adenine dinucleotide  (cytoplasm)
   Genes: (HJ83_RS09230 or HJ83_RS01280 or HJ83_RS00850 or HJ83_RS01270) and HJ83_RS00850
   MetaNetX MNXR2902

133. 3-hydroxyacyl-CoA dehydratase (3-hydroxyoctanoyl-CoA), EC 4.2.1.17
   (S)-3-Hydroxyoctanoyl-CoA <=> Water + trans-Oct-2-enoyl-CoA  (cytoplasm)
   Genes: HJ83_RS15970 or HJ83_RS12915 or HJ83_RS19250 or HJ83_RS03500 or HJ83_RS10405 or HJ83_RS14040 or HJ83_RS07535 or HJ83_RS17260 or HJ83_RS00930 or HJ83_RS13275 or HJ83_RS00220 or HJ83_RS00920 or HJ83_RS10415 or HJ83_RS08880 or HJ83_RS06760 or HJ83_RS00325 or HJ83_RS12755 or HJ83_RS00600 or HJ83_RS21920 or HJ83_RS06850 or HJ83_RS00590
   MetaNetX MNXR1867

134. acyl-CoA dehydrogenase (octanoyl-CoA), reversed, EC 1.3.8.7, 1.3.8.8
   proton + Nicotinamide adenine dinucleotide - reduced + trans-Oct-2-enoyl-CoA => Nicotinamide adenine dinucleotide + Octanoyl-CoA (n-C8:0CoA)  (cytoplasm)
   Genes: HJ83_RS17600 or HJ83_RS07970 or HJ83_RS02070 or HJ83_RS12240 or HJ83_RS11775 or HJ83_RS14905
   MetaNetX MNXR415

135. 3-hydroxyacyl-CoA dehydrogenase (3-oxodecanoyl-CoA), EC 1.1.1.35
   3-Oxodecanoyl-CoA + proton + Nicotinamide adenine dinucleotide - reduced <=> (S)-3-Hydroxydecanoyl-CoA + Nicotinamide adenine dinucleotide  (cytoplasm)
   Genes: (HJ83_RS01280 or HJ83_RS09230 or HJ83_RS00850 or HJ83_RS01270) and HJ83_RS00850
   MetaNetX MNXR2903

136. 3-hydroxyacyl-CoA dehydratase (3-hydroxydecanoyl-CoA), EC 4.2.1.17
   (S)-3-Hydroxydecanoyl-CoA <=> trans-Dec-2-enoyl-CoA + Water  (cytoplasm)
   Genes: HJ83_RS00325 or HJ83_RS12755 or HJ83_RS06760 or HJ83_RS00920 or HJ83_RS10415 or HJ83_RS08880 or HJ83_RS06850 or HJ83_RS00590 or HJ83_RS00600 or HJ83_RS21920 or HJ83_RS10405 or HJ83_RS14040 or HJ83_RS07535 or HJ83_RS15970 or HJ83_RS12915 or HJ83_RS19250 or HJ83_RS03500 or HJ83_RS00220 or HJ83_RS17260 or HJ83_RS00930 or HJ83_RS13275
   MetaNetX MNXR1868

137. acyl-CoA dehydrogenase (decanoyl-CoA), reversed, EC 1.3.8.7, 1.3.8.8
   trans-Dec-2-enoyl-CoA + proton + Nicotinamide adenine dinucleotide - reduced => Decanoyl-CoA (n-C10:0CoA) + Nicotinamide adenine dinucleotide  (cytoplasm)
   Genes: HJ83_RS02070 or HJ83_RS07970 or HJ83_RS17600 or HJ83_RS14905 or HJ83_RS11775 or HJ83_RS12240
   MetaNetX MNXR417

138. 3-hydroxyacyl-CoA dehydrogenase (3-oxododecanoyl-CoA), EC 1.1.1.35
   3-Oxododecanoyl-CoA + proton + Nicotinamide adenine dinucleotide - reduced <=> (S)-3-Hydroxydodecanoyl-CoA + Nicotinamide adenine dinucleotide  (cytoplasm)
   Genes: HJ83_RS00850 and (HJ83_RS01270 or HJ83_RS00850 or HJ83_RS09230 or HJ83_RS01280)
   MetaNetX MNXR2904

139. 3-hydroxyacyl-CoA dehydratase (3-hydroxydodecanoyl-CoA), EC 4.2.1.17
   (S)-3-Hydroxydodecanoyl-CoA <=> trans-Dodec-2-enoyl-CoA + Water  (cytoplasm)
   Genes: HJ83_RS10405 or HJ83_RS07535 or HJ83_RS14040 or HJ83_RS19250 or HJ83_RS12915 or HJ83_RS15970 or HJ83_RS03500 or HJ83_RS00220 or HJ83_RS00930 or HJ83_RS17260 or HJ83_RS13275 or HJ83_RS06760 or HJ83_RS00325 or HJ83_RS12755 or HJ83_RS10415 or HJ83_RS00920 or HJ83_RS08880 or HJ83_RS00590 or HJ83_RS06850 or HJ83_RS00600 or HJ83_RS21920
   MetaNetX MNXR1869

140. acyl-CoA dehydrogenase (dodecanoyl-CoA), reversed, EC 1.3.8.7, 1.3.8.8
   trans-Dodec-2-enoyl-CoA + proton + Nicotinamide adenine dinucleotide - reduced => Dodecanoyl-CoA (n-C12:0CoA) + Nicotinamide adenine dinucleotide  (cytoplasm)
   Genes: HJ83_RS14905 or HJ83_RS12240 or HJ83_RS11775 or HJ83_RS07970 or HJ83_RS02070 or HJ83_RS17600
   MetaNetX MNXR419

141. 3-hydroxyacyl-CoA dehydrogenase (3-oxotetradecanoyl-CoA), EC 1.1.1.35
   3-Oxotetradecanoyl-CoA + proton + Nicotinamide adenine dinucleotide - reduced <=> (S)-3-Hydroxytetradecanoyl-CoA + Nicotinamide adenine dinucleotide  (cytoplasm)
   Genes: (HJ83_RS00850 or HJ83_RS01270 or HJ83_RS01280 or HJ83_RS09230) and HJ83_RS00850
   MetaNetX MNXR2905

142. 3-hydroxyacyl-CoA dehydratase (3-hydroxytetradecanoyl-CoA), EC 4.2.1.17
   (S)-3-Hydroxytetradecanoyl-CoA <=> Water + trans-Tetradec-2-enoyl-CoA  (cytoplasm)
   Genes: HJ83_RS08880 or HJ83_RS10415 or HJ83_RS00920 or HJ83_RS06760 or HJ83_RS00325 or HJ83_RS12755 or HJ83_RS21920 or HJ83_RS00600 or HJ83_RS00590 or HJ83_RS06850 or HJ83_RS03500 or HJ83_RS12915 or HJ83_RS19250 or HJ83_RS15970 or HJ83_RS07535 or HJ83_RS14040 or HJ83_RS10405 or HJ83_RS13275 or HJ83_RS00930 or HJ83_RS17260 or HJ83_RS00220
   MetaNetX MNXR1870

143. acyl-CoA dehydrogenase (tetradecanoyl-CoA), reversed, EC 1.3.8.7, 1.3.8.8
   proton + Nicotinamide adenine dinucleotide - reduced + trans-Tetradec-2-enoyl-CoA => Nicotinamide adenine dinucleotide + Tetradecanoyl-CoA (n-C14:0CoA)  (cytoplasm)
   Genes: HJ83_RS17600 or HJ83_RS07970 or HJ83_RS02070 or HJ83_RS12240 or HJ83_RS11775 or HJ83_RS14905
   MetaNetX MNXR421

144. 3-hydroxyacyl-CoA dehydrogenase (3-oxohexadecanoyl-CoA), EC 1.1.1.35
   3-oxopalmitoyl-CoA(4-) + proton + Nicotinamide adenine dinucleotide - reduced <=> (S)-3-Hydroxyhexadecanoyl-CoA + Nicotinamide adenine dinucleotide  (cytoplasm)
   Genes: (HJ83_RS09230 or HJ83_RS01280 or HJ83_RS01270 or HJ83_RS00850) and HJ83_RS00850
   MetaNetX MNXR2906

145. 3-hydroxyacyl-CoA dehydratase (3-hydroxyhexadecanoyl-CoA), EC 4.2.1.17
   (S)-3-Hydroxyhexadecanoyl-CoA <=> Water + trans-Hexadec-2-enoyl-CoA  (cytoplasm)
   Genes: HJ83_RS00590 or HJ83_RS06850 or HJ83_RS00600 or HJ83_RS21920 or HJ83_RS12755 or HJ83_RS00325 or HJ83_RS06760 or HJ83_RS10415 or HJ83_RS00920 or HJ83_RS08880 or HJ83_RS00220 or HJ83_RS00930 or HJ83_RS17260 or HJ83_RS13275 or HJ83_RS10405 or HJ83_RS07535 or HJ83_RS14040 or HJ83_RS19250 or HJ83_RS12915 or HJ83_RS15970 or HJ83_RS03500
   MetaNetX MNXR1871

146. acyl-CoA dehydrogenase (hexadecanoyl-CoA), irreversible, EC 1.3.8.7, 1.3.8.8
   proton + trans-Hexadec-2-enoyl-CoA + Nicotinamide adenine dinucleotide - reduced => Nicotinamide adenine dinucleotide + Palmitoyl-CoA (n-C16:0CoA)  (cytoplasm)
   Genes: HJ83_RS14905 or HJ83_RS12240 or HJ83_RS11775 or HJ83_RS07970 or HJ83_RS02070 or HJ83_RS17600
   MetaNetX MNXR423

147. 3-hydroxyadipyl-CoA dehydrogenase (NADH), EC 1.1.1.35
   (3S)-3-Hydroxyadipyl-CoA + Nicotinamide adenine dinucleotide => proton + Nicotinamide adenine dinucleotide - reduced + 3-Oxoadipyl-CoA  (cytoplasm)
   Genes: HJ83_RS00850 and (HJ83_RS01270 or HJ83_RS00850 or HJ83_RS01280 or HJ83_RS09230)
   MetaNetX MNXR60328

148. beta-ketoacyl-ACP synthase, EC 2.3.1.41
   Acetyl-ACP + proton + Malonyl-[acyl-carrier protein] => acyl carrier protein + Acetoacetyl-ACP + Carbon dioxide  (cytoplasm)
   Genes: (HJ83_RS20140 or HJ83_RS19385 or HJ83_RS19395 or HJ83_RS06665) and (HJ83_RS11795 or HJ83_RS23680 or HJ83_RS18725)
   MetaNetX MNXR83172

149. 3-oxoacyl-[acyl-carrier-protein] reductase (n-C4:0), EC 1.1.1.100
   Acetoacetyl-ACP + proton + Nicotinamide adenine dinucleotide phosphate - reduced <=> (3R)-3-Hydroxyacyl-[acyl-carrier protein] + Nicotinamide adenine dinucleotide phosphate  (cytoplasm)
   Genes: HJ83_RS07475 or HJ83_RS16040 or HJ83_RS00360 or HJ83_RS09575 or HJ83_RS23285 or HJ83_RS12530 or HJ83_RS04525 or HJ83_RS22365 or HJ83_RS22865 or HJ83_RS19375 or HJ83_RS06310 or HJ83_RS10480
   MetaNetX MNXR74285

Subsystem: Fatty acid synthesis